Histidine metabolism in an organism or community that the file does not name
Subsystem of 645463.3.PATRIC.KEGGprot.bhi (csbl/cdifficile_diet_interactions), a genome-scale metabolic model of an organism or community that the file does not name. It holds 15 reactions and 21 genes.
The model file names no subsystems; reactions are grouped by the subsystem or pathway that their identifiers have in BiGG, VMH, KEGG or MetaCyc, so a group may be only a fragment of its pathway.
Gene identifiers with a prefix, such as tpk:JO40_03860, appear to be sequence matches in KEGG and can belong to other species.

reaction | equation | compartment | EC | gene rule | PMID
4-imidazolone-5-propanoate amidohydrolase | 4-Imidazolone-5-propanoate + H2O → N-Formimino-L-glutamate | cytosol | 3.5.2.7 | tpk:JO40_03860 or abi:Aboo_1291 | -
5-Formiminotetrahydrofolate:L-glutamate N-formiminotransferase | 5-Formiminotetrahydrofolate + L-Glutamate ⇌ N-Formimino-L-glutamate + Tetrahydrofolate | cytosol | 2.1.2.5 | bbau:AEM51_01765 | -
Imidazole acetaldehyde:NAD+ oxidoreductase | Imidazole acetaldehyde + H2O + NAD ⇌ 4-Imidazoleacetate + NADH + 2 H+ | cytosol | 1.2.1.3 | cdc:CD196_2070 | -
Phosphoribosyladenosine Triphosphate:Pyrophosphate Phosphoribosyltransferase | ATP + PRPP → PPi + H+ + Phosphoribosyl-ATP | cytosol | 2.4.2.17 | cdc:CD196_1419 or cdf:CD630_15480 | -
Phosphoribosyl-Atp Pyrophosphatase | Phosphoribosyl-ATP + H2O → Phosphoribosyl-AMP + PPi + 2 H+ | cytosol | 3.6.1.31 | cdc:CD196_1426 | -
1-(5-phospho-D-ribosyl)-AMP 1,6-hydrolase | H2O + Phosphoribosyl-AMP ⇌ phosphoribosylformiminoaicar-phosphate | cytosol | 3.5.4.19 | cdc:CD196_1426 | -
1-(5-Phosphoribosyl)-5-[(5-Phosphoribosylamino)Methylideneamino]Imidazole-4-Carboxamide Ketol-Isomerase | phosphoribosylformiminoaicar-phosphate ⇌ phosphoribulosylformimino-AICAR-phosphate | cytosol | 5.3.1.16 | cdc:CD196_1424 | -
GLUTAMIDOTRANS-RXN | phosphoribulosylformimino-AICAR-phosphate + L-Glutamine → D-erythro-imidazol-glycerol-phosphate + L-Glutamate + H+ + AICAR | cytosol | 2.4.2.-, 4.1.3.-, 4.3.2.10 | cdc:CD196_1425 or cdc:CD196_1423 | -
5-Amino-2-oxopentanoate:2-oxoglutarate aminotransferase | imidazole acetol-phosphate + L-Glutamate ⇌ 2-Oxoglutarate + L-histidinol-phosphate | cytosol | 2.6.1.9 | cdf:CD630_15490 or cdc:CD196_2064 or tep:TepRe1_2041 | -
HISTIDPHOS-RXN | L-histidinol-phosphate + H2O → L-Histidinol + Phosphate | cytosol | 3.1.3.15 | meku:HUW50_06775 or ert:EUR_24750 or pste:PSTEL_21570 or cdc:CD196_2054 or cdc:CD196_0683 or cdc:CD196_0950 | -
Histidinol dehydrogenase | NAD + L-Histidinol ⇌ NADH + H+ + L-Histidinal | cytosol | 1.1.1.23 | cdf:CD630_15820 | -
Histidinal dehydrogenase | L-Histidinal + H2O + NAD ⇌ L-Histidine + NADH + 2 H+ | cytosol | 1.1.1.23 | cdf:CD630_15820 | -
L-Histidine Ammonia-Lyase (Urocanate-Forming) | L-Histidine → Urocanate + NH3 | cytosol | 4.3.1.3 | - | -
4,5-Dihydro-4-oxo-5-imidazolepropanoate hydro-lyase | 4-Imidazolone-5-propanoate ⇌ Urocanate + H2O | cytosol | 4.2.1.49 | - | -
D-erythro-1-(Imidazol-4-yl)glycerol 3-phosphate hydro-lyase | D-erythro-imidazol-glycerol-phosphate → H2O + imidazole acetol-phosphate | cytosol | 4.2.1.19 | cdc:CD196_1422 | -

Genes: bbau:AEM51_01765, meku:HUW50_06775, ert:EUR_24750, pste:PSTEL_21570, cdc:CD196_2054, cdc:CD196_0683, cdc:CD196_0950, tpk:JO40_03860, abi:Aboo_1291, cdf:CD630_15490, cdc:CD196_2064, tep:TepRe1_2041, cdc:CD196_1426, cdc:CD196_2070, cdf:CD630_15820, cdc:CD196_1419, cdf:CD630_15480, cdc:CD196_1425, cdc:CD196_1423, cdc:CD196_1424, cdc:CD196_1422